One subsystem of AGORA2 Escherichia coli OK1180, a genome-scale metabolic model of Escherichia coli OK1180, version 2.01: 191 reactions and 30 genes (part 2 of 2).

99. anteisoheptadecanoyl-Phosphatidylglycerophosphate phosphohydrolase, EC 3.1.3.27
   Water + Phosphatidylglycerophosphate (14-methyl-hexadecanoyl, anteiso-C17) => Phosphatidylglycerol (14-methyl-hexadecanoyl, anteiso-C17) + hydrogenphosphate  (cytosol)
   Genes: ECOK1180_RS13400 or ECOK1180_RS19040

100. anteisoheptadecanoyl-CDPdiacylglycerol-serine O-phosphatidyltransferase, EC 2.7.8.8
   CDP-1,2-dianteisoheptadecanoylglycerol (14-methyl-hexadecanoyl, anteiso-C17) + L-serine => CMP + proton + Phosphatidylserine (14-methyl-hexadecanoyl, anteiso-C17)  (cytosol)
   Genes: ECOK1180_RS09340

101. anteisoheptadecanoyl-phosphatidylserine decarboxylase, EC 4.1.1.65
   proton + Phosphatidylserine (14-methyl-hexadecanoyl, anteiso-C17) => Carbon dioxide + Phosphatidylethanolamine (14-methyl-hexadecanoyl, anteiso-C17)  (cytosol)
   Genes: ECOK1180_RS04995

102. isotetradecanoyl-glycerol-3-phosphate O-acyltransferase, EC 2.3.1.15
   Glycerol 3-phosphate + proton + fa1coa,Iso-C14:0 CoA Isotetradecanoyl-CoA => 1-isotetradecanoyl-sn-glycerol 3-phosphate (12-methyl-tridecanoyl, iso-C14) + Coenzyme A  (cytosol)
   Genes: ECOK1180_RS09720 or (ECOK1180_RS02100 and ECOK1180_RS14875)

103. isotetradecanoyl-1-acylglycerol-3-phosphate O-acyltransferase, EC 2.3.1.51
   1-isotetradecanoyl-sn-glycerol 3-phosphate (12-methyl-tridecanoyl, iso-C14) + fa1coa,Iso-C14:0 CoA Isotetradecanoyl-CoA => Coenzyme A + proton + 1,2-diisotetradecanoyl-sn-glycerol 3-phosphate (12-methyl-tridecanoyl, iso-C14)  (cytosol)
   Genes: ECOK1180_RS15050

104. isotetradecanoyl-phosphatidate cytidylyltransferase, EC 2.7.7.41
   CTP + proton + 1,2-diisotetradecanoyl-sn-glycerol 3-phosphate (12-methyl-tridecanoyl, iso-C14) => CDP-1,2-diisotetradecanoylglycerol (12-methyl-tridecanoyl, iso-C14) + Diphosphate  (cytosol)
   Genes: ECOK1180_RS03150 or ECOK1180_RS12195

105. isotetradecanoyl-CDPdiacylglycerolsn-glycerol-3-phosphate 3-phosphatidyltransferase, EC 2.7.8.5
   CDP-1,2-diisotetradecanoylglycerol (12-methyl-tridecanoyl, iso-C14) + Glycerol 3-phosphate => CMP + proton + Phosphatidylglycerophosphate (12-methyltridecanoyl, iso-C14)  (cytosol)
   Genes: ECOK1180_RS12190 or ECOK1180_RS23730

106. isotetradecanoyl-Phosphatidylglycerophosphate phosphohydrolase, EC 3.1.3.27
   Water + Phosphatidylglycerophosphate (12-methyltridecanoyl, iso-C14) => Phosphatidylglycerol (12-methyltridecanoyl, iso-C14) + hydrogenphosphate  (cytosol)
   Genes: ECOK1180_RS13400 or ECOK1180_RS19040

107. isotetradecanoyl-CDPdiacylglycerol-serine O-phosphatidyltransferase, EC 2.7.8.8
   CDP-1,2-diisotetradecanoylglycerol (12-methyl-tridecanoyl, iso-C14) + L-serine => CMP + proton + Phosphatidylserine (12-methyl-tridecanoyl, iso-C14)  (cytosol)
   Genes: ECOK1180_RS09340

108. isotetradecanoyl-phosphatidylserine decarboxylase, EC 4.1.1.65
   proton + Phosphatidylserine (12-methyl-tridecanoyl, iso-C14) => Carbon dioxide + Phosphatidylethanolamine (12-methyl-tridecanoyl, iso-C14)  (cytosol)
   Genes: ECOK1180_RS04995

109. isopentadecanoyl-glycerol-3-phosphate O-acyltransferase, EC 2.3.1.15
   Glycerol 3-phosphate + proton + fa3coa,Iso-C15:0 CoA Isopentadecanoyl-CoA => 1-isopentadecanoyl-sn-glycerol 3-phosphate (13-methyl-tetradecanoyl, iso-C15) + Coenzyme A  (cytosol)
   Genes: ECOK1180_RS09720 or (ECOK1180_RS14875 and ECOK1180_RS02100)

110. isopentadecanoyl-1-acylglycerol-3-phosphate O-acyltransferase, EC 2.3.1.51
   1-isopentadecanoyl-sn-glycerol 3-phosphate (13-methyl-tetradecanoyl, iso-C15) + fa3coa,Iso-C15:0 CoA Isopentadecanoyl-CoA => Coenzyme A + proton + 1,2-diisopentadecanoyl-sn-glycerol 3-phosphate (13-methyl-tetradecanoyl, iso-C15)  (cytosol)
   Genes: ECOK1180_RS15050

111. isopentadecanoyl-phosphatidate cytidylyltransferase, EC 2.7.7.41
   CTP + proton + 1,2-diisopentadecanoyl-sn-glycerol 3-phosphate (13-methyl-tetradecanoyl, iso-C15) => CDP-1,2-diisopentadecanoylglycerol (13-methyl-tetradecanoyl, iso-C15) + Diphosphate  (cytosol)
   Genes: ECOK1180_RS12195 or ECOK1180_RS03150

112. isopentadecanoyl-CDPdiacylglycerolsn-glycerol-3-phosphate 3-phosphatidyltransferase, EC 2.7.8.5
   CDP-1,2-diisopentadecanoylglycerol (13-methyl-tetradecanoyl, iso-C15) + Glycerol 3-phosphate => CMP + proton + Phosphatidylglycerophosphate (13-methyltetradecanoyl, iso-C15)  (cytosol)
   Genes: ECOK1180_RS23730 or ECOK1180_RS12190

113. isopentadecanoyl-Phosphatidylglycerophosphate phosphohydrolase, EC 3.1.3.27
   Water + Phosphatidylglycerophosphate (13-methyltetradecanoyl, iso-C15) => Phosphatidylglycerol (13-methyltetradecanoyl, iso-C15) + hydrogenphosphate  (cytosol)
   Genes: ECOK1180_RS13400 or ECOK1180_RS19040

114. isopentadecanoyl-CDPdiacylglycerol-serine O-phosphatidyltransferase, EC 2.7.8.8
   CDP-1,2-diisopentadecanoylglycerol (13-methyl-tetradecanoyl, iso-C15) + L-serine => CMP + proton + Phosphatidylserine (13-methyl-tetradecanoyl, iso-C15)  (cytosol)
   Genes: ECOK1180_RS09340

115. isopentadecanoyl-phosphatidylserine decarboxylase, EC 4.1.1.65
   proton + Phosphatidylserine (13-methyl-tetradecanoyl, iso-C15) => Carbon dioxide + Phosphatidylethanolamine (13-methyl-tetradecanoyl, iso-C15)  (cytosol)
   Genes: ECOK1180_RS04995

116. isohexadecanoyl-glycerol-3-phosphate O-acyltransferase, EC 2.3.1.15
   Glycerol 3-phosphate + proton + fa6coa,Iso-C16:0 CoA Isohexadecanoyl-CoA => 1-isohexadecanoyl-sn-glycerol 3-phosphate (14-methyl-pentadecanoyl, iso-C16) + Coenzyme A  (cytosol)
   Genes: ECOK1180_RS09720 or (ECOK1180_RS14875 and ECOK1180_RS02100)

117. isohexadecanoyl-1-acylglycerol-3-phosphate O-acyltransferase, EC 2.3.1.51
   1-isohexadecanoyl-sn-glycerol 3-phosphate (14-methyl-pentadecanoyl, iso-C16) + fa6coa,Iso-C16:0 CoA Isohexadecanoyl-CoA => Coenzyme A + proton + 1,2-diisohexadecanoyl-sn-glycerol 3-phosphate (14-methyl-pentadecanoyl, iso-C16)  (cytosol)
   Genes: ECOK1180_RS15050

118. isohexadecanoyl-phosphatidate cytidylyltransferase, EC 2.7.7.41
   CTP + proton + 1,2-diisohexadecanoyl-sn-glycerol 3-phosphate (14-methyl-pentadecanoyl, iso-C16) => CDP-1,2-diisohexadecanoylglycerol (14-methyl-pentadecanoyl, iso-C16) + Diphosphate  (cytosol)
   Genes: ECOK1180_RS12195 or ECOK1180_RS03150

119. isohexadecanoyl-CDPdiacylglycerolsn-glycerol-3-phosphate 3-phosphatidyltransferase, EC 2.7.8.5
   CDP-1,2-diisohexadecanoylglycerol (14-methyl-pentadecanoyl, iso-C16) + Glycerol 3-phosphate => CMP + proton + Phosphatidylglycerophosphate (14-methylpentadecanoyl, iso-C16)  (cytosol)
   Genes: ECOK1180_RS12190 or ECOK1180_RS23730

120. isohexadecanoyl-Phosphatidylglycerophosphate phosphohydrolase, EC 3.1.3.27
   Water + Phosphatidylglycerophosphate (14-methylpentadecanoyl, iso-C16) => Phosphatidylglycerol (14-methylpentadecanoyl, iso-C16) + hydrogenphosphate  (cytosol)
   Genes: ECOK1180_RS13400 or ECOK1180_RS19040

121. isohexadecanoyl-CDPdiacylglycerol-serine O-phosphatidyltransferase, EC 2.7.8.8
   CDP-1,2-diisohexadecanoylglycerol (14-methyl-pentadecanoyl, iso-C16) + L-serine => CMP + proton + Phosphatidylserine (14-methyl-pentadecanoyl, iso-C16)  (cytosol)
   Genes: ECOK1180_RS09340

122. isohexadecanoyl-phosphatidylserine decarboxylase, EC 4.1.1.65
   proton + Phosphatidylserine (14-methyl-pentadecanoyl, iso-C16) => Carbon dioxide + Phosphatidylethanolamine (14-methyl-pentadecanoyl, iso-C16)  (cytosol)
   Genes: ECOK1180_RS04995

123. isoheptadecanoyl-glycerol-3-phosphate O-acyltransferase, EC 2.3.1.15
   Glycerol 3-phosphate + fa11coa, Iso-C17:0 CoA Isoheptadecanoyl-CoA => 1-isoheptadecanoyl-sn-glycerol 3-phosphate (15-methyl-hexadecanoyl, iso-C17) + Coenzyme A  (cytosol)
   Genes: ECOK1180_RS09720 or (ECOK1180_RS02100 and ECOK1180_RS14875)

124. isoheptadecanoyl-1-acylglycerol-3-phosphate O-acyltransferase, EC 2.3.1.51
   1-isoheptadecanoyl-sn-glycerol 3-phosphate (15-methyl-hexadecanoyl, iso-C17) + fa11coa, Iso-C17:0 CoA Isoheptadecanoyl-CoA => Coenzyme A + 1,2-diisoheptadecanoyl-sn-glycerol 3-phosphate (15-methyl-hexadecanoyl, iso-C17)  (cytosol)
   Genes: ECOK1180_RS15050

125. isoheptadecanoyl-phosphatidate cytidylyltransferase, EC 2.7.7.41
   CTP + proton + 1,2-diisoheptadecanoyl-sn-glycerol 3-phosphate (15-methyl-hexadecanoyl, iso-C17) => CDP-1,2-diisoheptadecanoylglycerol (15-methyl-hexadecanoyl, iso-C17) + Diphosphate  (cytosol)
   Genes: ECOK1180_RS03150 or ECOK1180_RS12195

126. isoheptadecanoyl-CDPdiacylglycerolsn-glycerol-3-phosphate 3-phosphatidyltransferase, EC 2.7.8.5
   CDP-1,2-diisoheptadecanoylglycerol (15-methyl-hexadecanoyl, iso-C17) + Glycerol 3-phosphate => CMP + proton + Phosphatidylglycerophosphate (15-methyl-hexadecanoyl, iso-C17)  (cytosol)
   Genes: ECOK1180_RS23730 or ECOK1180_RS12190

127. isoheptadecanoyl-Phosphatidylglycerophosphate phosphohydrolase, EC 3.1.3.27
   Water + Phosphatidylglycerophosphate (15-methyl-hexadecanoyl, iso-C17) => Phosphatidylglycerol (15-methyl-hexadecanoyl, iso-C17) + hydrogenphosphate  (cytosol)
   Genes: ECOK1180_RS13400 or ECOK1180_RS19040

128. isoheptadecanoyl-CDPdiacylglycerol-serine O-phosphatidyltransferase, EC 2.7.8.8
   CDP-1,2-diisoheptadecanoylglycerol (15-methyl-hexadecanoyl, iso-C17) + L-serine => CMP + proton + Phosphatidylserine (15-methyl-hexadecanoyl, iso-C17)  (cytosol)
   Genes: ECOK1180_RS09340

129. isoheptadecanoyl-phosphatidylserine decarboxylase, EC 4.1.1.65
   proton + Phosphatidylserine (15-methyl-hexadecanoyl, iso-C17) => Carbon dioxide + Phosphatidylethanolamine (15-methyl-hexadecanoyl, iso-C17)  (cytosol)
   Genes: ECOK1180_RS04995

130. glycerol-3-phosphate cytidylyltransferase, EC 2.7.7.39
   CTP + Glycerol 3-phosphate + proton => CDPglycerol + Diphosphate  (cytosol)
   Genes: ECOK1180_RS12560

131. Glycerol-3-Phosphate Dehydrogenase (NAD), EC 1.1.1.94
   Glycerol 3-phosphate + Nicotinamide adenine dinucleotide <=> Dihydroxyacetone phosphate + proton + Nicotinamide adenine dinucleotide - reduced  (cytosol)
   Genes: ECOK1180_RS18240

132. Alkaline Phosphatase, EC 3.1.3.1
   Dihydroxyacetone phosphate + Water => glycerone + hydrogenphosphate  (cytosol)
   Genes: ECOK1180_RS13235

133. glycerol-3-phosphate dehydrogenase (NADP), EC 1.1.1.94
   Glycerol 3-phosphate + Nicotinamide adenine dinucleotide phosphate => Dihydroxyacetone phosphate + proton + Nicotinamide adenine dinucleotide phosphate - reduced  (cytosol)
   Genes: ECOK1180_RS18240

134. glycerol-3-phosphate dehydrogenase (ubiquinone-8), EC 1.1.99.5
   Glycerol 3-phosphate + Ubiquinone-8 => Dihydroxyacetone phosphate + Ubiquinol-8  (cytosol)
   Genes: ECOK1180_RS16530 or (ECOK1180_RS07420 and ECOK1180_RS07415)

135. glycerol-3-phosphate dehydrogenase (menaquinone-8), EC 1.1.99.5
   Glycerol 3-phosphate + Menaquinone 8 => Dihydroxyacetone phosphate + Menaquinol 8  (cytosol)
   Genes: ECOK1180_RS16530 or (ECOK1180_RS07420 and ECOK1180_RS07415)

136. glycerol-3-phosphate dehydrogenase (demethylmenaquinone-8), EC 1.1.99.5
   2-Demethylmenaquinone 8 + Glycerol 3-phosphate => 2-Demethylmenaquinol 8 + Dihydroxyacetone phosphate  (cytosol)
   Genes: ECOK1180_RS16530 or (ECOK1180_RS07415 and ECOK1180_RS07420)

137. glycerol 3 phosphate dehydrogenase FAD irreversible
   Flavin adenine dinucleotide oxidized + Glycerol 3-phosphate => Dihydroxyacetone phosphate + Flavin adenine dinucleotide reduced  (cytosol)
   Genes: ECOK1180_RS07420 or ECOK1180_RS16530 or ECOK1180_RS07415

138. Phosphatidylserine syntase (n-C14:0), EC 2.7.8.8
   CDP-1,2-ditetradecanoylglycerol + L-serine => CMP + proton + phosphatidylserine (ditetradecanoyl, n-C14:0)  (cytosol)
   Genes: ECOK1180_RS09340

139. Phosphatidylserine decarboxylase (n-C14:0), EC 4.1.1.65
   proton + phosphatidylserine (ditetradecanoyl, n-C14:0) => Carbon dioxide + phosphatidylethanolamine (ditetradecanoyl, n-C14:0)  (cytosol)
   Genes: ECOK1180_RS04995

140. 6-carboxyhexanoate-CoA ligase, EC 6.2.1.14
   ATP + Coenzyme A + Pimelate => AMP + Pimeloyl-CoA + Diphosphate  (cytosol)

141. diacylglycerol kinase (n-C12:0), EC 2.7.1.107
   1,2-Diacyl-sn-glycerol (didodecanoyl, n-C12:0) + ATP => ADP + proton + 1,2-didodecanoyl-sn-glycerol 3-phosphate  (cytosol)
   Genes: ECOK1180_RS01480 or ECOK1180_RS09715

142. diacylglycerol kinase (n-C14:0), EC 2.7.1.107
   1,2-Diacyl-sn-glycerol (ditetradecanoyl, n-C14:0) + ATP => ADP + proton + 1,2-ditetradecanoyl-sn-glycerol 3-phosphate  (cytosol)
   Genes: ECOK1180_RS01480 or ECOK1180_RS09715

143. diacylglycerol kinase (n-C14:1), EC 2.7.1.107
   1,2-Diacyl-sn-glycerol (ditetradec-7-enoyl, n-C14:1) + ATP => ADP + proton + 1,2-ditetradec-7-enoyl-sn-glycerol 3-phosphate  (cytosol)
   Genes: ECOK1180_RS01480 or ECOK1180_RS09715

144. diacylglycerol kinase (n-C16:0), EC 2.7.1.107
   1,2-Diacyl-sn-glycerol (dihexadecanoyl, n-C16:0) + ATP => ADP + proton + 1,2-dihexadecanoyl-sn-glycerol 3-phosphate  (cytosol)
   Genes: ECOK1180_RS09715 or ECOK1180_RS01480

145. diacylglycerol kinase (n-C16:1), EC 2.7.1.107
   1,2-Diacyl-sn-glycerol (dihexadec-9-enoyl, n-C16:1) + ATP => ADP + proton + 1,2-dihexadec-9-enoyl-sn-glycerol 3-phosphate  (cytosol)
   Genes: ECOK1180_RS01480 or ECOK1180_RS09715

146. diacylglycerol kinase (n-C18:0), EC 2.7.1.107
   1,2-Diacyl-sn-glycerol (dioctadecanoyl, n-C18:0) + ATP => ADP + proton + 1,2-dioctadecanoyl-sn-glycerol 3-phosphate  (cytosol)
   Genes: ECOK1180_RS09715 or ECOK1180_RS01480

147. diacylglycerol kinase (n-C18:1), EC 2.7.1.107
   1,2-Diacyl-sn-glycerol (dioctadec-11-enoyl, n-C18:1) + ATP => ADP + proton + 1,2-dioctadec-11-enoyl-sn-glycerol 3-phosphate  (cytosol)
   Genes: ECOK1180_RS01480 or ECOK1180_RS09715

148. Glycerophosphodiester Phosphodiesterase (Glycerophosphocholine), EC 3.1.4.2, 3.1.4.46
   sn-Glycero-3-phosphocholine + Water => Choline + Glycerol 3-phosphate + proton  (cytosol)
   Genes: ECOK1180_RS16645 or ECOK1180_RS07405

149. anteisoheptadecanoyl-Diacylglycerol kinase, EC 2.7.1.107
   1,2-Dianteisoheptadecanoyl-sn-glycerol + ATP => ADP + proton + 1,2-dianteisoheptadecanoyl-sn-glycerol 3-phosphate (14-methyl-hexadecanoyl, anteiso-C17)  (cytosol)
   Genes: ECOK1180_RS01480 or ECOK1180_RS09715

150. anteisopentadecanoyl-Diacylglycerol kinase, EC 2.7.1.107
   1,2-Dianteisopentadecanoyl-sn-glycerol + ATP => ADP + proton + 1,2-dianteisopentadecanoyl-sn-glycerol 3-phosphate (12-methyl-tetradecanoyl, anteiso-C15)  (cytosol)
   Genes: ECOK1180_RS09715 or ECOK1180_RS01480

151. isoheptadecanoyl-Diacylglycerol kinase, EC 2.7.1.107
   1,2-Diisoheptadecanoyl-sn-glycerol + ATP => ADP + proton + 1,2-diisoheptadecanoyl-sn-glycerol 3-phosphate (15-methyl-hexadecanoyl, iso-C17)  (cytosol)
   Genes: ECOK1180_RS09715 or ECOK1180_RS01480

152. isohexadecanoyl-Diacylglycerol kinase, EC 2.7.1.107
   1,2-Diisohexadecanoyl-sn-glycerol + ATP => ADP + proton + 1,2-diisohexadecanoyl-sn-glycerol 3-phosphate (14-methyl-pentadecanoyl, iso-C16)  (cytosol)
   Genes: ECOK1180_RS09715 or ECOK1180_RS01480

153. isopentadecanoyl-Diacylglycerol kinase, EC 2.7.1.107
   1,2-Diisopentadecanoyl-sn-glycerol + ATP => ADP + proton + 1,2-diisopentadecanoyl-sn-glycerol 3-phosphate (13-methyl-tetradecanoyl, iso-C15)  (cytosol)
   Genes: ECOK1180_RS01480 or ECOK1180_RS09715

154. isotetradecanoyl-Diacylglycerol kinase, EC 2.7.1.107
   1,2-Diisotetradecanoyl-sn-glycerol + ATP => ADP + proton + 1,2-diisotetradecanoyl-sn-glycerol 3-phosphate (12-methyl-tridecanoyl, iso-C14)  (cytosol)
   Genes: ECOK1180_RS01480 or ECOK1180_RS09715

155. Lysophospholipase L1 (2-acylglycerophosphoethanolamine, n-C12:0), EC 3.1.1.5
   1-Acyl-sn-glycero-3-phosphoethanolamine (n-C12:0) + Water => laurate + sn-Glycero-3-phosphoethanolamine + proton  (cytosol)
   Genes: ECOK1180_RS10850

156. Glycerophosphodiester phosphodiesterase (Glycerophosphoethanolamine), EC 3.1.4.46
   sn-Glycero-3-phosphoethanolamine + Water => Ethanolamine + Glycerol 3-phosphate + proton  (cytosol)
   Genes: ECOK1180_RS16645 or ECOK1180_RS07405

157. Lysophospholipase L1 (2-acylglycerophosphoethanolamine, n-C14:0), EC 3.1.1.5
   1-Acyl-sn-glycero-3-phosphoethanolamine (n-C14:0) + Water => sn-Glycero-3-phosphoethanolamine + proton + tetradecanoate (n-C14:0)  (cytosol)
   Genes: ECOK1180_RS10850

158. Lysophospholipase L1 (2-acylglycerophosphoethanolamine, n-C14:1), EC 3.1.1.5
   1-Acyl-sn-glycero-3-phosphoethanolamine (n-C14:1) + Water => sn-Glycero-3-phosphoethanolamine + proton + tetradecenoate (n-C14:1)  (cytosol)
   Genes: ECOK1180_RS10850

159. Lysophospholipase L1 (2-acylglycerophosphoethanolamine, n-C16:0), EC 3.1.1.5
   1-Acyl-sn-glycero-3-phosphoethanolamine (n-C16:0) + Water => sn-Glycero-3-phosphoethanolamine + proton + Hexadecanoate (n-C16:0)  (cytosol)
   Genes: ECOK1180_RS10850

160. Lysophospholipase L1 (2-acylglycerophosphoethanolamine, n-C16:1), EC 3.1.1.5
   1-Acyl-sn-glycero-3-phosphoethanolamine (n-C16:1) + Water => sn-Glycero-3-phosphoethanolamine + proton + Hexadecenoate (n-C16:1)  (cytosol)
   Genes: ECOK1180_RS10850

161. Lysophospholipase L1 (2-acylglycerophosphoethanolamine, n-C18:0), EC 3.1.1.5
   1-Acyl-sn-glycero-3-phosphoethanolamine (n-C18:0) + Water => sn-Glycero-3-phosphoethanolamine + proton + octadecanoate (n-C18:0)  (cytosol)
   Genes: ECOK1180_RS10850

162. Lysophospholipase L1 (2-acylglycerophosphoethanolamine, n-C18:1), EC 3.1.1.5
   1-Acyl-sn-glycero-3-phosphoethanolamine (n-C18:1) + Water => sn-Glycero-3-phosphoethanolamine + proton + octadecenoate (n-C18:1)  (cytosol)
   Genes: ECOK1180_RS10850

163. Lysophospholipase L1 (2-acylglycerophosphoglycerol, n-C12:0), EC 3.1.1.5
   1-Acyl-sn-glycero-3-phosphoglycerol (n-C12:0) + Water => laurate + Glycerophosphoglycerol + proton  (cytosol)
   Genes: ECOK1180_RS10850

164. Glycerophosphodiester phosphodiesterase (Glycerophosphoglycerol), EC 3.1.4.46
   Glycerophosphoglycerol + Water => Glycerol 3-phosphate + Glycerol + proton  (cytosol)
   Genes: ECOK1180_RS16645 or ECOK1180_RS07405

165. Lysophospholipase L1 (2-acylglycerophosphoglycerol, n-C14:0), EC 3.1.1.5
   1-Acyl-sn-glycero-3-phosphoglycerol (n-C14:0) + Water => Glycerophosphoglycerol + proton + tetradecanoate (n-C14:0)  (cytosol)
   Genes: ECOK1180_RS10850

166. Lysophospholipase L1 (2-acylglycerophosphoglycerol, n-C14:1), EC 3.1.1.5
   1-Acyl-sn-glycero-3-phosphoglycerol (n-C14:1) + Water => Glycerophosphoglycerol + proton + tetradecenoate (n-C14:1)  (cytosol)
   Genes: ECOK1180_RS10850

167. Lysophospholipase L1 (2-acylglycerophosphoglycerol, n-C16:0), EC 3.1.1.5
   1-Acyl-sn-glycero-3-phosphoglycerol (n-C16:0) + Water => Glycerophosphoglycerol + proton + Hexadecanoate (n-C16:0)  (cytosol)
   Genes: ECOK1180_RS10850

168. Lysophospholipase L1 (2-acylglycerophosphoglycerol, n-C16:1), EC 3.1.1.5
   1-Acyl-sn-glycero-3-phosphoglycerol (n-C16:1) + Water => Glycerophosphoglycerol + proton + Hexadecenoate (n-C16:1)  (cytosol)
   Genes: ECOK1180_RS10850

169. Lysophospholipase L1 (2-acylglycerophosphoglycerol, n-C18:0), EC 3.1.1.5
   1-Acyl-sn-glycero-3-phosphoglycerol (n-C18:0) + Water => Glycerophosphoglycerol + proton + octadecanoate (n-C18:0)  (cytosol)
   Genes: ECOK1180_RS10850

170. Lysophospholipase L1 (2-acylglycerophosphoglycerol, n-C18:1), EC 3.1.1.5
   1-Acyl-sn-glycero-3-phosphoglycerol (n-C18:1) + Water => Glycerophosphoglycerol + proton + octadecenoate (n-C18:1)  (cytosol)
   Genes: ECOK1180_RS10850

171. Lysophospholipase L2 (2-acylglycerophosphotidate, n-C12:0), EC 3.1.1.5
   2-dodecanoyl-sn-glycerol 3-phosphate + Water => laurate + Glycerol 3-phosphate + 2 proton  (cytosol)
   Genes: ECOK1180_RS10850

172. Lysophospholipase L2 (2-acylglycerophosphotidate, n-C14:0), EC 3.1.1.5
   2-tetradecanoyl-sn-glycerol 3-phosphate + Water => Glycerol 3-phosphate + 2 proton + tetradecanoate (n-C14:0)  (cytosol)
   Genes: ECOK1180_RS10850

173. Lysophospholipase L2 (2-acylglycerophosphotidate, n-C14:1), EC 3.1.1.5
   2-tetradec-7-enoyl-sn-glycerol 3-phosphate + Water => Glycerol 3-phosphate + 2 proton + tetradecenoate (n-C14:1)  (cytosol)
   Genes: ECOK1180_RS10850

174. Lysophospholipase L2 (2-acylglycerophosphotidate, n-C16:0), EC 3.1.1.5
   2-hexadecanoyl-sn-glycerol 3-phosphate + Water => Glycerol 3-phosphate + 2 proton + Hexadecanoate (n-C16:0)  (cytosol)
   Genes: ECOK1180_RS10850

175. Lysophospholipase L2 (2-acylglycerophosphotidate, n-C16:1), EC 3.1.1.5
   2-hexadec-9-enoyl-sn-glycerol 3-phosphate + Water => Glycerol 3-phosphate + 2 proton + Hexadecenoate (n-C16:1)  (cytosol)
   Genes: ECOK1180_RS10850

176. Lysophospholipase L2 (2-acylglycerophosphotidate, n-C18:0), EC 3.1.1.5
   2-octadecanoyl-sn-glycerol 3-phosphate + Water => Glycerol 3-phosphate + 2 proton + octadecanoate (n-C18:0)  (cytosol)
   Genes: ECOK1180_RS10850

177. Lysophospholipase L2 (2-acylglycerophosphotidate, n-C18:1), EC 3.1.1.5
   2-octadec-11-enoyl-sn-glycerol 3-phosphate + Water => Glycerol 3-phosphate + 2 proton + octadecenoate (n-C18:1)  (cytosol)
   Genes: ECOK1180_RS10850

178. Lysophospholipase L2 (2-acylglycerophosphoethanolamine, n-C12:0), EC 3.1.1.5
   2-Acyl-sn-glycero-3-phosphoethanolamine (n-C12:0) + Water => laurate + sn-Glycero-3-phosphoethanolamine + proton  (cytosol)
   Genes: ECOK1180_RS10850

179. Lysophospholipase L2 (2-acylglycerophosphoethanolamine, n-C14:0), EC 3.1.1.5
   2-Acyl-sn-glycero-3-phosphoethanolamine (n-C14:0) + Water => sn-Glycero-3-phosphoethanolamine + proton + tetradecanoate (n-C14:0)  (cytosol)
   Genes: ECOK1180_RS10850

180. Lysophospholipase L2 (2-acylglycerophosphoethanolamine, n-C14:1), EC 3.1.1.5
   2-Acyl-sn-glycero-3-phosphoethanolamine (n-C14:1) + Water => sn-Glycero-3-phosphoethanolamine + proton + tetradecenoate (n-C14:1)  (cytosol)
   Genes: ECOK1180_RS10850

181. Lysophospholipase L2 (2-acylglycerophosphoethanolamine, n-C16:0), EC 3.1.1.5
   2-Acyl-sn-glycero-3-phosphoethanolamine (n-C16:0) + Water => sn-Glycero-3-phosphoethanolamine + proton + Hexadecanoate (n-C16:0)  (cytosol)
   Genes: ECOK1180_RS10850

182. Lysophospholipase L2 (2-acylglycerophosphoethanolamine, n-C16:1), EC 3.1.1.5
   2-Acyl-sn-glycero-3-phosphoethanolamine (n-C16:1) + Water => sn-Glycero-3-phosphoethanolamine + proton + Hexadecenoate (n-C16:1)  (cytosol)
   Genes: ECOK1180_RS10850

183. Lysophospholipase L2 (2-acylglycerophosphoethanolamine, n-C18:0), EC 3.1.1.5
   2-Acyl-sn-glycero-3-phosphoethanolamine (n-C18:0) + Water => sn-Glycero-3-phosphoethanolamine + proton + octadecanoate (n-C18:0)  (cytosol)
   Genes: ECOK1180_RS10850

184. Lysophospholipase L2 (2-acylglycerophosphoethanolamine, n-C18:1), EC 3.1.1.5
   2-Acyl-sn-glycero-3-phosphoethanolamine (n-C18:1) + Water => sn-Glycero-3-phosphoethanolamine + proton + octadecenoate (n-C18:1)  (cytosol)
   Genes: ECOK1180_RS10850

185. Lysophospholipase L2 (2-acylglycerophosphoglycerol, n-C12:0), EC 3.1.1.5
   2-Acyl-sn-glycero-3-phosphoglycerol (n-C12:0) + Water => laurate + Glycerophosphoglycerol + proton  (cytosol)
   Genes: ECOK1180_RS10850

186. Lysophospholipase L2 (2-acylglycerophosphoglycerol, n-C14:0), EC 3.1.1.5
   2-Acyl-sn-glycero-3-phosphoglycerol (n-C14:0) + Water => Glycerophosphoglycerol + proton + tetradecanoate (n-C14:0)  (cytosol)
   Genes: ECOK1180_RS10850

187. Lysophospholipase L2 (2-acylglycerophosphoglycerol, n-C14:1), EC 3.1.1.5
   2-Acyl-sn-glycero-3-phosphoglycerol (n-C14:1) + Water => Glycerophosphoglycerol + proton + tetradecenoate (n-C14:1)  (cytosol)
   Genes: ECOK1180_RS10850

188. Lysophospholipase L2 (2-acylglycerophosphoglycerol, n-C16:0), EC 3.1.1.5
   2-Acyl-sn-glycero-3-phosphoglycerol (n-C16:0) + Water => Glycerophosphoglycerol + proton + Hexadecanoate (n-C16:0)  (cytosol)
   Genes: ECOK1180_RS10850

189. Lysophospholipase L2 (2-acylglycerophosphoglycerol, n-C16:1), EC 3.1.1.5
   2-Acyl-sn-glycero-3-phosphoglycerol (n-C16:1) + Water => Glycerophosphoglycerol + proton + Hexadecenoate (n-C16:1)  (cytosol)
   Genes: ECOK1180_RS10850

190. Lysophospholipase L2 (2-acylglycerophosphoglycerol, n-C18:0), EC 3.1.1.5
   2-Acyl-sn-glycero-3-phosphoglycerol (n-C18:0) + Water => Glycerophosphoglycerol + proton + octadecanoate (n-C18:0)  (cytosol)
   Genes: ECOK1180_RS10850

191. Lysophospholipase L2 (2-acylglycerophosphoglycerol, n-C18:1), EC 3.1.1.5
   2-Acyl-sn-glycero-3-phosphoglycerol (n-C18:1) + Water => Glycerophosphoglycerol + proton + octadecenoate (n-C18:1)  (cytosol)
   Genes: ECOK1180_RS10850

Subsystem: Glycerophospholipid metabolism